Cell Wall/Membrane/Envelope Metabolism in an organism or community that the file does not name
Subsystem of SRR9205694.asm1 (Gibbons-Lab/2021_microbiome_course_data), a genome-scale metabolic model of an organism or community that the file does not name. It holds 3 reactions and 3 genes.
The model file names no subsystems; reactions are grouped by the subsystem or pathway that their identifiers have in BiGG, VMH, KEGG or MetaCyc, so a group may be only a fragment of its pathway.

1. Myo-inositol 1-phosphatase
   H2O + 1D-myo-Inositol 1-phosphate => Myo-Inositol + Phosphate  (cytosol)
   Genes: k141_4_34

2. UDP-N-acetylglucosamine 1-carboxyvinyltransferase
   Phosphoenolpyruvate + UDP-N-acetyl-D-glucosamine => Phosphate + UDP-N-acetyl-3-O-(1-carboxyvinyl)-D-glucosamine  (cytosol)
   Genes: k141_53_99

3. UDP-N-acetylglucosamine-N-acetylmuramyl-(pentapeptide)pyrophosphoryl-undecaprenol N-acetylglucosamine transferase
   Undecaprenyl-diphospho-N-acetylmuramoyl-L-alanyl-gamma-D-glutamyl-L-lysyl-D-alanyl-D-alanine + UDP-N-acetyl-D-glucosamine <=> Undecaprenyl-diphospho-N-acetylmuramoyl-(N-acetylglucosamine)-L-alanyl-gamma-D-glutamyl-L-lysyl-D-alanyl-D-alanine + UDP + H+  (cytosol)
   Genes: k141_26_41